1122992.3 (emmamglass/bacterialvaginosis_interactions): Exchange and demand reactions
Organism: Hoylesella timonensis 4401737 = DSM 22865 = JCM 15640
119 reactions.

Boundary reactions, extracellular, both ways: kdo2-lipid iva; Glycerophosphoglycerol; Dethiobiotin; Tetradecenoyl-CoA; Oxaloacetate; Mn2+; Fe2+; tetracosanoate; Glycerophosphoethanolamine; 5-Methyltetrahydrofolate; Ala-Ala; Selenite; TPP; Ca2+; L-ala-L-leu; Farnesyldiphosphate; 3MOP; Na+; (2R)-2-azaniumyl-4-{[(2R)-2-azaniumyl-2-carboxylatoethyl]sulfanyl}butanoate; FADH2; L-met-L-ala; Lotaustralin; Selenocysteine; Nitrite; K+; Co3+; L-alanine-D-glutamate-meso-2,6-diaminoheptanedioate-D-alanine; L-Cystine; fructoselysine; Cl-; 3-Methyl-2-oxobutanoate; Sphinganine 1-phosphate; Farnesylfarnesylgeraniol; Mg; dAMP; L-ala-L-his; UDP-N-acetylglucosamine; L-Prolinylglycine; H2O; H+; methymenaquinol 7; L-Alanine; L-Arginine; L-Asparagine; L-Aspartate; L-Cysteine; L-Glutamine; L-Glutamate; Glycine; L-Histidine; L-Isoleucine; L-Leucine; L-Lysine; L-Methionine; L-Phenylalanine; L-Proline; L-Serine; L-Threonine; L-Tryptophan; L-Tyrosine; L-Valine; D-Glucose; Co2+; Cellotetraose; hexadecanoyl-acp; 4MOP; UDP-2,3-bis(3-hydroxytetradecanoyl)glucosamine; Agmatine; Putrescine; Succinate; PACT; Niacin; LL-2,6-Diaminopimelate; Citrulline; Prephenate; Catechol; 5-10-Methylenetetrahydrofolate; Galactose; Dephospho-CoA; Quinolinate; fe3; Thymine; Acetyl-ACP; Dihydropteroate; N-Acetylputrescine; NH3; Phosphopantetheine; Malonyl-CoA; FAD; octanoate; L-Malate; Sulfite; O2; Ubiquinol-8; Sulfate; Nitrate; Selenate; 6-hydroxymethyl dihydropterin; N2; CMP-KDO; Ubiquinone-8; Phytate.
Boundary reactions, extracellular, leaves the system: 3-Phosphonooxypyruvate; Sulfoacetate; 2-Oxoglutarate; Quercetin; Phosphate; Fumarate; Cytochrome c3+; 1,3-Bisphospho-D-glycerate; UDPglucuronate; Uracil; Cysteamine; Formate; Oxalate; UMP; UTP; Dihydroneopterin.
Boundary reactions, cytosol, leaves the system: Biomass.